Fructose and mannose metabolism - Chlamydia trachomatis L2b/Canada2
KEGG pathway ctln00051
Organism: Chlamydia trachomatis L2b/Canada2 (Prokaryotes > Bacteria > Chlamydiota > Chlamydia)
Genes are placed on KEGG's reference pathway by orthology. The organism may not use every step.
Class: Metabolism > Carbohydrate metabolism

Reactions
  D-Mannose 6-phosphate <=> D-Mannose 1-phosphate (R01818, EC 5.4.2.8). Catalysed by phosphomannomutase: L2BCAN2_00301.
  D-Fructose 6-phosphate => D-Fructose 1,6-bisphosphate. ATP + D-Fructose 6-phosphate <=> ADP + D-Fructose 1,6-bisphosphate (R00756, EC 2.7.1.11). Catalysed by 6-phosphofructokinase 1: L2BCAN2_00207.
  D-Fructose 6-phosphate <=> D-Fructose 1,6-bisphosphate. Diphosphate + D-Fructose 6-phosphate <=> Orthophosphate + D-Fructose 1,6-bisphosphate (R00764, EC 2.7.1.90). Catalysed by diphosphate-dependent phosphofructokinase: L2BCAN2_00209.
  D-Fructose 1,6-bisphosphate <=> D-Glyceraldehyde 3-phosphate. D-Fructose 1,6-bisphosphate <=> Glycerone phosphate + D-Glyceraldehyde 3-phosphate (R01068, EC 4.1.2.13). Catalysed by fructose-bisphosphate aldolase, class I: L2BCAN2_00219.
  D-Glyceraldehyde 3-phosphate <=> Glycerone phosphate (R01015, EC 5.3.1.1). Catalysed by triosephosphate isomerase (TIM): L2BCAN2_00338.
  D-Fructose 1-phosphate <=> Glycerone phosphate + D-Glyceraldehyde (R02568, EC 4.1.2.13). Catalysed by fructose-bisphosphate aldolase, class I: L2BCAN2_00219.
